Path2Models BMID000000142084: Biosynthesis of ansamycins
Organism: Burkholderia sp. KJ006
1 reaction and 2 genes.
The model assigns no subsystems; reactions are grouped by the KEGG pathway of their KEGG reaction, so a group may be only a fragment of its pathway. Arrows are two-way because the pipeline did not curate directions.

1. sedoheptulose-7-phosphate:D-glyceraldehyde-3-phosphate glycolaldehydetransferase, EC 2.2.1.-, 2.2.1.1
   sedoheptulose 7-phosphate(2-) + 1-deoxy-1-imino-D-erythrose 4-phosphate <-> 3-amino-3-deoxy-D-fructose 6-phosphate + D-ribose 5-phosphate  (intracellular)
   Genes: MYA_0552 or MYA_4873
   KEGG R06590